Generated by homology with MetaCyc database (JunGeng/Microbiota-D3): UDP-N-acetyl-beta-L-fucosamine biosynthesis
Organism: Oribacterium sinus F0268
3 reactions and 2 genes.

1. UDP-N-acetylglucosamine 4,6-dehydratase;UDP-N-acetylglucosamine 4,6-dehydratase (configuration-inverting) (RXN-9998), EC 4.2.1.115
   UDP-N-acetyl-alpha-D-glucosamine => UDP-2-acetamido-2,6-dideoxy-beta-L-arabino-hex-4-ulose + H2O  (system)
   Genes: WP_040648754.1

2. UDP-2-acetamido-2,6-dideoxy-beta-L-arabino-hex-4-ulose 3-epimerase (RXN-14759)
   UDP-2-acetamido-2,6-dideoxy-beta-L-arabino-hex-4-ulose => UDP-2-acetamido-2,6-dideoxy-beta-L-lyxo-4-hexulose  (system)
   Genes: WP_007157034.1
   Evidence: PMID 12464616

3. UDP-2-acetamido-2,6-dideoxy-beta-L-talose dehydrogenase (RXN-14760)
   UDP-N-acetyl-beta-L-pneumosamine + NAD(P)+ <=> UDP-2-acetamido-2,6-dideoxy-beta-L-lyxo-4-hexulose + NADH-P-OR-NOP + H+  (system)
   Genes: WP_007157034.1
   Evidence: PMID 12464616